One subsystem of The Consensus Genome-Scale Metabolic Model of Yeast (nsdeshmukh306-ai/cncm-i745-digital-twin), a genome-scale metabolic model of Saccharomyces cerevisiae S288C: 43 reactions and 20 genes.

- oleoyl-CoA + episterol <=> CoA + episteryl oleate in the endoplasmic reticulum membrane. acyl-CoA:sterol acyltransferase (oleoyl-CoA:episterol), ER membrane (EC 2.3.1.26), encoded by ARE1. PMID 10672016.
- oleoyl-CoA + ergosterol => CoA + ergosteryl oleate in the endoplasmic reticulum membrane. acyl-CoA:sterol acyltransferase (oleoyl-CoA:ergosterol), ER membrane (EC 2.3.1.26), encoded by ARE1 or ARE2. PMID 10672016. rxnDirection curated (PR #227)
- oleoyl-CoA + fecosterol <=> CoA + fecosteryl oleate in the endoplasmic reticulum membrane. acyl-CoA:sterol acyltransferase (oleoyl-CoA:fecosterol), ER membrane (EC 2.3.1.26), encoded by ARE1. PMID 10672016.
- oleoyl-CoA + lanosterol => CoA + lanosteryl oleate in the endoplasmic reticulum membrane. acyl-CoA:sterol acyltransferase (oleoyl-CoA:lanosterol), ER membrane (EC 2.3.1.26), encoded by ARE1. PMID 10672016. rxnDirection curated (PR #227)
- oleoyl-CoA + zymosterol <=> CoA + zymosteryl oleate in the endoplasmic reticulum membrane. acyl-CoA:sterol acyltransferase (oleoyl-CoA:zymosterol), ER membrane (EC 2.3.1.26), encoded by ARE1. PMID 10672016.
- palmitoleoyl-CoA(4-) + episterol <=> CoA + episteryl palmitoleate in the endoplasmic reticulum membrane. acyl-CoA:sterol acyltransferase (palmitoleoyl-CoA:episterol), ER membrane (EC 2.3.1.26), encoded by ARE1. PMID 10672016.
- palmitoleoyl-CoA(4-) + ergosterol <=> CoA + ergosteryl palmitoleate in the endoplasmic reticulum membrane. acyl-CoA:sterol acyltransferase (palmitoleoyl-CoA:ergosterol), ER membrane (EC 2.3.1.26), encoded by ARE1 or ARE2. PMID 10672016.
- palmitoleoyl-CoA(4-) + fecosterol <=> CoA + fecosteryl palmitoleate in the endoplasmic reticulum membrane. acyl-CoA:sterol acyltransferase (palmitoleoyl-CoA:fecosterol), ER membrane (EC 2.3.1.26), encoded by ARE1. PMID 10672016.
- palmitoleoyl-CoA(4-) + lanosterol <=> CoA + lanosteryl palmitoleate in the endoplasmic reticulum membrane. acyl-CoA:sterol acyltransferase (palmitoleoyl-CoA:lanosterol), ER membrane (EC 2.3.1.26), encoded by ARE1. PMID 10672016.
- palmitoleoyl-CoA(4-) + zymosterol <=> CoA + zymosteryl palmitoleate in the endoplasmic reticulum membrane. acyl-CoA:sterol acyltransferase (palmitoleoyl-CoA:zymosterol), ER membrane (EC 2.3.1.26), encoded by ARE1. PMID 10672016.
- ergosta-5,7,22,24(28)-tetraen-3beta-ol + H+ + NADPH => ergosterol + NADP(+) in the endoplasmic reticulum. C-s24 sterol reductase (EC 1.3.1.71), encoded by ERG4.
- (S)-2,3-epoxysqualene => lanosterol in the cytoplasm. lanosterol synthase (EC 5.4.99.7), encoded by ERG7.
- 2 H+ + lanosterol + 3 NADPH + 3 oxygen => 4,4-dimethyl-5alpha-cholesta-8,14,24-trien-3beta-ol + formate + 4 H2O + 3 NADP(+) in the cytoplasm. cytochrome P450 lanosterol 14-alpha-demethylase (NADP) (EC 1.14.13.70, 1.6.2.4), encoded by ERG11 and NCP1. PMID 10622712.
- 4,4-dimethyl-5alpha-cholesta-8,14,24-trien-3beta-ol + H+ + NADPH => 14-demethyllanosterol + NADP(+) in the cytoplasm. C-14 sterol reductase (EC 1.3.1.70), encoded by ERG24.
- 14-demethyllanosterol [cytoplasm] + 5 H+ [cytoplasm] + 3 oxygen [cytoplasm] + 6 ferrocytochrome b5 [endoplasmic reticulum membrane] => 4beta-methylzymosterol-4alpha-carboxylic acid [cytoplasm] + 4 H2O [cytoplasm] + 6 ferricytochrome b5 [endoplasmic reticulum membrane]. C-4 sterol methyl oxidase (4,4-dimethylzymosterol) (EC 1.14.13.72), encoded by ERG25. model.S(601,217) curated (PR #222)
- 4beta-methylzymosterol-4alpha-carboxylic acid + NAD => 3-dehydro-4-methylzymosterol + CO2 + NADH in the cytoplasm. C-3 sterol dehydrogenase (4-methylzymosterol) (EC 1.1.1.170), encoded by ERG26. model.S(601,211) curated (PR #222)
- 3-dehydro-4-methylzymosterol + H+ + NADPH => 4alpha-methylzymosterol + NADP(+) in the cytoplasm. C-3 sterol keto reductase (4-methylzymosterol) (EC 1.1.1.270), encoded by ERG27.
- 4alpha-methylzymosterol + H+ + NADPH + oxygen => H2O + NADP(+) + zymosterol intermediate 1a in the cytoplasm. C-4 methyl sterol oxidase (EC 1.14.13.72), encoded by ERG25.
- NADP(+) + zymosterol intermediate 1c => CO2 + NADPH + zymosterol intermediate 2 in the cytoplasm. C-3 sterol dehydrogenase (EC 1.1.1.170), encoded by ERG26. PMID 22194828. model.S(601,210) curated (PR #222)
- H+ + NADPH + zymosterol intermediate 2 => NADP(+) + zymosterol in the cytoplasm. C-3 sterol keto reductase (zymosterol) (EC 1.1.1.270), encoded by ERG27.
- S-adenosyl-L-methionine + zymosterol => fecosterol + H+ + S-adenosyl-L-homocysteine in the cytoplasm. S-adenosyl-methionine delta-24-sterol-c-methyltransferase (EC 2.1.1.41), encoded by ERG6.
- fecosterol => episterol in the cytoplasm. C-8 sterol isomerase (EC 5.-.-.-), encoded by ERG2.
- episterol + H+ + NADPH + oxygen => ergosta-5,7,24(28)-trien-3beta-ol + 2 H2O + NADP(+) in the cytoplasm. C-5 sterol desaturase (EC 1.14.19.20), encoded by ERG3.
- ergosta-5,7,24(28)-trien-3beta-ol + H+ + NADPH + oxygen => ergosta-5,7,22,24(28)-tetraen-3beta-ol + 2 H2O + NADP(+) in the cytoplasm. C-22 sterol desaturase (NADP) (EC 1.14.19.41), encoded by ERG5.
- oxygen + S-adenosyl-L-methionine + zymosterol => ergosta-5,7,22,24(28)-tetraen-3beta-ol + H+ + 2 H2O + S-adenosyl-L-homocysteine in the cytoplasm. cholestenol delta-isomerase, lumped reaction, no gene assigned.
- H+ + NADPH + oxygen + zymosterol intermediate 1a => 2 H2O + NADP(+) + zymosterol intermediate 1b in the cytoplasm. C-4 methyl sterol oxidase (EC 1.14.13.72), encoded by ERG25.
- NADPH + oxygen + zymosterol intermediate 1b => H2O + NADP(+) + zymosterol intermediate 1c in the cytoplasm. C-4 methyl sterol oxidase (EC 1.14.13.72), encoded by ERG25. PMID 22194828. model.S(601,216) curated (PR #222)
- H+ + NADH + oxygen + squalene => (S)-2,3-epoxysqualene + H2O + NAD in the endoplasmic reticulum. squalene epoxidase (NAD) (EC 1.14.14.17), encoded by ERG1. PMID 10622712.
- H+ + NADPH + oxygen + squalene => (S)-2,3-epoxysqualene + H2O + NADP(+) in the endoplasmic reticulum. squalene epoxidase (NADP) (EC 1.14.14.17), encoded by ERG1. PMID 10622712.
- 2 farnesyl diphosphate + H+ + NADPH => 2 diphosphate + NADP(+) + squalene in the cytoplasm. squalene synthase (EC 2.5.1.21), encoded by ERG9.
- ergosterol + UDP-D-glucose => ergosterol 3-beta-D-glucoside + H+ + UDP in the cytoplasm. UDP-glucose:ergosterol glucosyltransferase (EC 2.4.1.173), encoded by ATG26. PMID 10224056.
- ergosteryl palmitoleate + H2O => ergosterol + H+ + palmitoleate in the lipid particle. ergosteryl ester hydrolase (16:1), lipid particle (EC 3.1.1.13), encoded by TGL1 or YEH1. PMID 16835446, 14640980.
- H2O + ergosteryl oleate => ergosterol + H+ + oleate in the lipid particle. ergosteryl ester hydrolase (18:1), lipid particle (EC 3.1.1.13), encoded by TGL1 or YEH1. PMID 16835446, 14640980.
- H2O + episteryl palmitoleate => H+ + palmitoleate + episterol in the lipid particle. episteryl ester hydrolase (16:1), lipid particle (EC 3.1.1.13), encoded by YEH1. PMID 16835446.
- H2O + episteryl oleate => H+ + oleate + episterol in the lipid particle. episteryl ester hydrolase (18:1), lipid particle (EC 3.1.1.13), encoded by YEH1. PMID 16835446.
- H2O + fecosteryl palmitoleate => fecosterol + H+ + palmitoleate in the lipid particle. fecosteryl ester hydrolase (16:1), lipid particle (EC 3.1.1.13), encoded by YEH1. PMID 16835446.
- H2O + fecosteryl oleate => fecosterol + H+ + oleate in the lipid particle. fecosteryl ester hydrolase (18:1), lipid particle (EC 3.1.1.13), encoded by YEH1. PMID 16835446.
- H2O + lanosteryl palmitoleate => H+ + palmitoleate + lanosterol in the lipid particle. lanosteryl ester hydrolase (16:1), lipid particle (EC 3.1.1.13), encoded by YEH1. PMID 16835446.
- H2O + lanosteryl oleate => H+ + oleate + lanosterol in the lipid particle. lanosteryl ester hydrolase (18:1), lipid particle (EC 3.1.1.13), encoded by YEH1. PMID 16835446.
- H2O + zymosteryl palmitoleate => H+ + zymosterol + palmitoleate in the lipid particle. zymosteryl ester hydrolase (16:1), lipid particle (EC 3.1.1.13), encoded by YEH1. PMID 16835446.
- H2O + zymosteryl oleate => H+ + zymosterol + oleate in the lipid particle. zymosteryl ester hydrolase (18:1), lipid particle (EC 3.1.1.13), encoded by YEH1. PMID 16835446.
- H2O + zymosteryl palmitoleate => H+ + zymosterol + palmitoleate in the cell envelope. zymosteryl ester hydrolase (16:1), cell envelope (EC 3.1.1.13), encoded by YEH2. PMID 15632184.
- H2O + zymosteryl oleate => H+ + zymosterol + oleate in the cell envelope. zymosteryl ester hydrolase (18:1), cell envelope (EC 3.1.1.13), encoded by YEH2. PMID 15632184.

Genes: ARE1, ARE2, ERG24, ERG5, ERG26, ERG27, ERG25, ERG3, ERG2, ERG4, ERG11, NCP1, ERG7, ERG6, ERG1, ERG9, ATG26, TGL1, YEH1, YEH2

Subsystem: Steroid biosynthesis